Pathway: D-Amino acid metabolism - Shigella flexneri 301 (serotype 2a)
KEGG pathway sfl00470
Organism: Shigella flexneri 301 (serotype 2a) (Prokaryotes > Bacteria > Enterobacteria > Shigella)
Projected from a reference pathway through KEGG orthologs, so not all of it need apply to this organism.
Class: Metabolism > Metabolism of other amino acids

Reactions
  L-Arginine <=> D-Arginine (R00567, EC 5.1.1.10). Catalysed by amino-acid racemase: ygeA (SF2850).
  L-Alanine <=> D-Alanine (R00401, EC 5.1.1.1). Catalysed by alanine racemase: dadX (SF1179), alr (SF4152).
  D-Alanine => D-Alanyl-D-alanine. ATP + 2 D-Alanine <=> ADP + Orthophosphate + D-Alanyl-D-alanine (R01150, EC 6.3.2.4). Catalysed by D-alanine-D-alanine ligase: ddl (SF0089), ddl (SF0232).
  L-Glutamine <=> D-Glutamine (R00579, EC 5.1.1.10). Catalysed by amino-acid racemase: ygeA.
  D-Glutamine => D-Glutamate. D-Glutamine + H2O <=> D-Glutamate + Ammonia (R01579, EC 3.5.1.2). Catalysed by glutaminase: ybaS (SF0430), yneH (SF1569).
  D-Glutamate => UDP-N-acetylmuramoyl-L-alanyl-D-glutamate. ATP + UDP-N-acetylmuramoyl-L-alanine + D-Glutamate <=> ADP + Orthophosphate + UDP-N-acetylmuramoyl-L-alanyl-D-glutamate (R02783, EC 6.3.2.9). Catalysed by UDP-N-acetylmuramoylalanine--D-glutamate ligase: murD (SF0085).
  N-Acetyl-D-glutamate <=> N-Acetyl-L-glutamate (R13097, EC 5.1.1.25). Catalysed by L-Ala-D/L-Glu epimerase / N-acetyl-D-glutamate racemase: ycjG (SF1331).
  L-Glutamate <=> D-Glutamate (R00260, EC 5.1.1.3). Catalysed by glutamate racemase: SF2500, murI (SF4049).
  L-Serine <=> D-Serine (R00589, EC 5.1.1.10). Catalysed by amino-acid racemase: ygeA.
  D-Serine <=> Pyruvate. D-Serine <=> Pyruvate + Ammonia (R00221, EC 4.3.1.18). Catalysed by D-serine dehydratase: dsdA (SF2433).
  L-Ornithine <=> D-Ornithine (R00672, EC 5.1.1.10). Catalysed by amino-acid racemase: ygeA.
  D-Phenylalanine => Phenylpyruvate. D-Phenylalanine + H2O + Quinone <=> Phenylpyruvate + Ammonia + Hydroquinone (R01374, EC 1.4.5.1). Catalysed by D-amino-acid dehydrogenase: dadA (SF1178).
  L-Cysteine <=> D-Cysteine (R00903, EC 5.1.1.10). Catalysed by amino-acid racemase: ygeA.
  D-Cysteine => Pyruvate. D-Cysteine + H2O <=> Hydrogen sulfide + Ammonia + Pyruvate (R01874, EC 4.4.1.15). Catalysed by D-cysteine desulfhydrase: yedO (SF1962).
  LL-2,6-Diaminoheptanedioate <=> meso-2,6-Diaminoheptanedioate (R02735, EC 5.1.1.7). Catalysed by diaminopimelate epimerase: dapF (SF3887).
  meso-2,6-Diaminoheptanedioate => L-Lysine. meso-2,6-Diaminoheptanedioate <=> L-Lysine + CO2 (R00451, EC 4.1.1.20). Catalysed by diaminopimelate decarboxylase: lysA (SF2848).
  L-Lysine <=> D-Lysine (R00460, EC 5.1.1.10). Catalysed by amino-acid racemase: ygeA.
